Organism: Rattus norvegicus
Category: Metabolic

## Summary
A triglyceride (TG, triacylglycerol, TAG, or triacylglyceride) is an ester derived from glycerol and three fatty acids. Triglycerides are the main constituents of body fat in humans and other animals, as well as vegetable fat. They are also present in the blood to enable the bidirectional transference of adipose fat and blood glucose from the liver, and are a major component of human skin oils (Wikipedia). De novo biosynthesis of triglycerides is also known as the phosphatidic acid pathway, and it is mainly associated with the liver and adipose tissue. All membrane-localized enzymes are coloured dark green in the image. First, dihydroxyacetone phosphate (or glycerone phosphate) from glycolysis is used by the cytosolic enzyme glycerol-3-phosphate dehydrogenase [NAD(+)] to synthesize sn-glycerol 3-phosphate. Second, the mitochondrial outer membrane enzyme glycerol-3-phosphate acyltransferase esterifies an acyl-group to the sn-1 position of sn-glycerol 3-phosphate to form 1-acyl-sn-glycerol 3-phosphate (lysophosphatidic acid or LPA). The next three steps are localized to the endoplasmic reticulum membrane. The enzyme 1-acyl-sn-glycerol-3-phosphate acyltransferase converts LPA into phosphatidic acid (1,2-diacyl-sn-glycerol 3-phosphate) by esterifying an acyl-group to the sn-2 position of the glycerol backbone. Next, magnesium-dependent phosphatidate phosphatase catalyzes the conversion of phosphatidic acid into diacylglycerol. Last, the enzyme diacylglycerol O-acyltransferase synthesizes triacylglycerol from diacylglycerol and a fatty acyl-CoA.

## Proteins
Glycerol-3-phosphate dehydrogenase [NAD(+)] (Gpd1l, D3ZAP9); Glycerol-3-phosphate acyltransferase 2, mitochondrial (Gpat2, D3ZI76); 1-acylglycerol-3-phosphate O-acyltransferase 1; Lipin 2; Diacylglycerol O-acyltransferase 1 (Dgat1, Q9ERM3)

## Metabolites
Anteisoheneicosanoyl-CoA; Anteisotridecanoyl-CoA; Coenzyme A; DG(a-21:0/15:0/0:0); Dihydroxyacetone phosphate; Glycerol 3-phosphate; Hydrogen Ion; LPA(a-21:0/0:0); NAD; NADH; PA(a-21:0/15:0); Pentadecanoyl-CoA; Phosphate; TG(a-21:0/15:0/a-13:0); Water

## Reactions
1. NADH + Dihydroxyacetone phosphate + Hydrogen Ion => NAD + Glycerol 3-phosphate; enzyme: Glycerol-3-phosphate dehydrogenase [NAD(+)], cytoplasmic (Gpd1l)
2. Anteisoheneicosanoyl-CoA + Glycerol 3-phosphate => Coenzyme A + LPA(a-21:0/0:0); enzyme: Glycerol-3-phosphate acyltransferase 2, mitochondrial (Gpat2)
3. Transport: LPA(a-21:0/0:0) [Mitochondrial Outer Membrane] => LPA(a-21:0/0:0) [Endoplasmic Reticulum Membrane]
4. Pentadecanoyl-CoA + LPA(a-21:0/0:0) => Coenzyme A + PA(a-21:0/15:0); enzyme: 1-acylglycerol-3-phosphate O-acyltransferase 1
5. Water + PA(a-21:0/15:0) => DG(a-21:0/15:0/0:0) + Phosphate; enzyme: Lipin 2
6. DG(a-21:0/15:0/0:0) + Anteisotridecanoyl-CoA => Coenzyme A + TG(a-21:0/15:0/a-13:0); enzyme: Diacylglycerol O-acyltransferase (Dgat1)

## Linked pathways
Glycolysis via Dihydroxyacetone phosphate

Pathway: De Novo Triacylglycerol Biosynthesis TG(a-21:0/15:0/a-13:0) (SMP0106730, PW107771)